Model Exported from COBRA Toolbox (emilpaulitz/PCM): glycerophospholipid metabolism
Organism: an organism or community that the file does not name
4 reactions and 5 genes.

1. phospholipase D (PLD_h1), EC 3.1.4.4
   H2O, water [cytosol] + [GP0101] PC(16:0/18:2(9Z,12Z)) [outerChloroplastEnvelopeMembrane] -> Choline [cytosol] + H+, proton [cytosol] + [GP1001] PA(16:0/18:2(9Z,12Z)), eukaryotic [outerChloroplastEnvelopeMembrane]
   KEGG R01310; MetaNetX MNXR192015

2. phospholipase D (PLD_h2), EC 3.1.4.4
   H2O, water [cytosol] + [GP0101] PC(18:2(9Z,12Z)/18:2(9Z,12Z)) [outerChloroplastEnvelopeMembrane] -> Choline [cytosol] + H+, proton [cytosol] + [GP1001] PA(18:2(9Z,12Z)/18:2(9Z,12Z)) [outerChloroplastEnvelopeMembrane]
   KEGG R01310; MetaNetX MNXR192015

3. sn-Glycerol-3-phosphate:NAD+ 2-oxidoreductase (R00842), EC 1.1.1.8
   NADH + H+, proton + Dihydroxyacetone phosphate -> NAD+ + sn-Glycerol 3-phosphate  (chloroplast)
   Rhea 11092, 11093; KEGG R00842; MetaNetX MNXR99876

4. sn-glycerol-3-phosphate:NADP+ 2-oxidoreductase (R00844), EC 1.1.1.94
   NADP+ + sn-Glycerol 3-phosphate -> NADPH + H+, proton + Dihydroxyacetone phosphate  (chloroplast)
   Genes: GRMZM2G063258_T02.CDS or GRMZM2G063258_T03.CDS or GRMZM2G063258_T05.CDS or GRMZM2G063258_T04.CDS or GRMZM2G063258_T01.CDS
   Rhea 11096, 11097; KEGG R00844; MetaNetX MNXR99877
   Note: Evidence and GPR from Uniprot or BRENDA